iPAU1129 (draeger-lab/SBMLsqueezer): Glycine, serine and threonine metabolism
Organism: Pseudomonas aeruginosa UCBPP-PA14
21 reactions and 60 genes.

1. choline dehydrogenase (FAD-dependent) (rxn10062), EC 1.1.99.1
   FAD + Choline <=> FADH2 + Betaine aldehyde  (cytoplasm)
   Genes: PA14_70940 or PA14_04780 or PA14_16390 or PA14_10850 or PA14_37100

2. betaine-aldehyde dehydrogenase (rxn01867), EC 1.2.1.8
   NAD + H2O + Betaine aldehyde => NADH + 2 H+ + BET  (cytoplasm)
   Genes: PA14_11190 or PA14_70140 or PA14_51050 or PA14_09710 or PA14_70950 or PA14_02680 or PA14_38840 or PA14_11810 or PA14_64740 or PA14_37090

3. glycine betaine transmethylase (rxn02028), EC 2.1.1.5
   BET + Homocysteine => L-Methionine + Dimethylglycine  (cytoplasm)
   Genes: PA14_24290

4. phosphoglycerate dehydrogenase (rxn01101), EC 1.1.1.95
   NAD + 3-Phosphoglycerate <=> NADH + H+ + 3-Phosphonooxypyruvate  (cytoplasm)
   Genes: PA14_04110

5. phosphoserine transaminase (rxn02914), EC 2.6.1.52
   2-Oxoglutarate + phosphoserine <=> L-Glutamate + 3-Phosphonooxypyruvate  (cytoplasm)
   Genes: PA14_23270

6. L-2,4-diaminobutyrate:2-ketoglutarate 4-aminotransferase, PvdH (rxn04786), EC 2.6.1.76, 2.6.1.-
   L-Aspartate4-semialdehyde + L-Glutamate <=> 2-Oxoglutarate + L-2,4-Diaminobutyrate  (cytoplasm)
   Genes: PA14_33500 or PA14_35890

7. glycerate dehydrogenase (rxn01011), EC 1.1.1.26, 1.1.1.29, 1.1.1.81
   NAD + Glycerate <=> NADH + H+ + Hydroxypyruvate  (cytoplasm)
   Genes: PA14_61210

8. sarcosine oxidase (rxn00433), EC 1.5.3.1
   H2O + O2 + Sarcosine => H2O2 + Formaldehyde + Glycine  (cytoplasm)
   Genes: PA14_71500 and PA14_71470 and PA14_71490 and PA14_71510

9. glycine oxidase (rxn00269), EC 1.4.3.3, 1.4.3.19
   H2O + O2 + Glycine => H2O2 + NH3 + Glyoxalate  (cytoplasm)
   Genes: PA14_47850 or PA14_44210 or PA14_67970 or PA14_28180 or PA14_06960 or PA14_45170 or PA14_39720 or PA14_19400 or PA14_70100 or PA14_60270 or PA14_51040 or PA14_44260 or PA14_19770 or PA14_14010 or PA14_36310

10. Threonine dehydrogenase (rxn13847)
   CoA + L-Threonine <=> Acetyl-CoA + Glycine + H2  (cytoplasm)
   Genes: PA14_10900 or PA14_71560 or PA14_36660 or PA14_10230

11. glycine dehydrogenase (rxn06377), EC 1.4.4.2
   H+ + Lipoylprotein + Glycine <=> CO2 + S-Aminomethyldihydrolipoylprotein  (cytoplasm)
   Genes: (PA14_33000) or (PA14_68850)

12. aminomethyltransferase (rxn06600), EC 2.1.2.10
   Tetrahydrofolate + S-Aminomethyldihydrolipoylprotein <=> Dihydrolipolprotein + 5-10-Methylenetetrahydrofolate + NH3  (cytoplasm)
   Genes: (PA14_33040) or (PA14_68870)

13. glycine hydroxymethyltransferase (rxn00692), EC 2.1.2.1
   H2O + 5-10-Methylenetetrahydrofolate + Glycine <=> Tetrahydrofolate + L-Serine  (cytoplasm)
   Genes: PA14_71460 or PA14_33010 or PA14_60890

14. L-serine deaminase (rxn00165), EC 4.2.1.13, 4.3.1.15, 4.3.1.17, 4.3.1.19
   L-Serine <=> Pyruvate + NH3  (cytoplasm)
   Genes: PA14_33030 or PA14_71060

15. CDPdiacylglycerol-serine O-phosphatidyltransferase reversible (rxn13816)
   L-Serine + 0.02 CDP-diacylglycerol => H+ + CMP + 0.02 ps_BS  (cytoplasm)
   Genes: PA14_62120

16. homoserine kinase (rxn01300), EC 2.7.1.39
   ATP + L-Homoserine <=> ADP + O-Phospho-L-homoserine  (cytoplasm)
   Genes: PA14_72510 or PA14_41830

17. threonine synthase (rxn01069), EC 4.2.3.1, 4.2.99.2
   H2O + O-Phospho-L-homoserine => H+ + Phosphate + L-Threonine  (cytoplasm)
   Genes: PA14_16090

18. L-threonine dehydrogenase (w/ AOBUTDs) (rxn01068), EC 1.1.1.103
   NAD + L-Threonine <=> NADH + H+ + L-2-Amino-acetoacetate  (cytoplasm)

19. L-Threonine acetaldehyde-lyase (rxn00541), EC 4.1.2.5
   L-Threonine => Acetaldehyde + Glycine  (cytoplasm)
   Genes: PA14_52610 or PA14_71440

20. D-serine deaminase (rxn00166), EC 4.3.1.18
   D-Serine => Pyruvate + NH3  (cytoplasm)
   Genes: PA14_20650

21. phosphoserine phosphatase (L-serine) (rxn00420), EC 3.1.3.3
   H2O + phosphoserine => H+ + Phosphate + L-Serine  (cytoplasm)

Genes: PA14_11190, PA14_70140, PA14_51050, PA14_09710, PA14_70950, PA14_02680, PA14_38840, PA14_11810, PA14_64740, PA14_37090, PA14_70940, PA14_04780, PA14_16390, PA14_10850, PA14_37100, PA14_04110, PA14_61210, PA14_47850, PA14_44210, PA14_67970, PA14_28180, PA14_06960, PA14_45170, PA14_39720, PA14_19400, PA14_70100, PA14_60270, PA14_51040, PA14_44260, PA14_19770, PA14_14010, PA14_36310, PA14_10900, PA14_71560, PA14_36660, PA14_10230, PA14_33040, PA14_68870, PA14_33030, PA14_71060, PA14_33000, PA14_68850, PA14_71460, PA14_33010, PA14_60890, PA14_71500, PA14_71470, PA14_71490, PA14_71510, PA14_72510, PA14_41830, PA14_52610, PA14_71440, PA14_33500, PA14_35890, PA14_24290, PA14_23270, PA14_20650, PA14_16090, PA14_62120